Cardiolipin Biosynthesis CL(8:0/10:0/12:0/i-21:0) (SMP0226210)

Organism: Homo sapiens
Category: Metabolite Pathway / Metabolic

Description
Cardiolipin (CL) is an important component of the inner mitochondrial membrane where it constitutes about 20% of the total lipid composition. It is essential for the optimal function of numerous enzymes that are involved in mitochondrial energy metabolism (Wikipedia). Cardiolipin biosynthesis occurs mainly in the mitochondria, but there also exists an alternative synthesis route for CDP-diacylglycerol that takes place in the endoplasmic reticulum. This second route may supplement this pathway. All membrane-localized enzymes are coloured dark green in the image. First, dihydroxyacetone phosphate (or glycerone phosphate) from glycolysis is used by the cytosolic enzyme glycerol-3-phosphate dehydrogenase [NAD(+)] to synthesize sn-glycerol 3-phosphate. Second, the mitochondrial outer membrane enzyme glycerol-3-phosphate acyltransferase esterifies an acyl-group to the sn-1 position of sn-glycerol 3-phosphate to form 1-acyl-sn-glycerol 3-phosphate (lysophosphatidic acid or LPA). Third, the enzyme 1-acyl-sn-glycerol-3-phosphate acyltransferase converts LPA into phosphatidic acid (PA or 1,2-diacyl-sn-glycerol 3-phosphate) by esterifying an acyl-group to the sn-2 position of the glycerol backbone. PA is then transferred to the inner mitochondrial membrane to continue cardiolipin synthesis. Fourth, magnesium-dependent phosphatidate cytidylyltransferase catalyzes the conversion of PA into CDP-diacylglycerol. Fifth, CDP-diacylglycerol--glycerol-3-phosphate 3-phosphatidyltransferase synthesizes phosphatidylglycerophosphate (PGP). Sixth, phosphatidylglycerophosphatase and protein-tyrosine phosphatase dephosphorylates PGP to form phosphatidylglycerol (PG). Last, cardiolipin synthase catalyzes the synthesis of cardiolipin by transferring a phosphatidyl group from a second CDP-diacylglycerol to PG. It requires a divalent metal cation cofactor.

Reactions among these elements
1. Dihydroxyacetone phosphate + NADH => Glycerol 3-phosphate + NAD; catalyst: Glycerol-3-phosphate dehydrogenase [NAD(+)], cytoplasmic (GPD1)
2. Octanoyl-CoA + Glycerol 3-phosphate => Coenzyme A + LysoPA(8:0/0:0); catalyst: Glycerol-3-phosphate acyltransferase (GPAM)

Proteins
Glycerol-3-phosphate dehydrogenase [NAD(+)], cytoplasmic (GPD1, P21695); 1-Acyl-sn-glycerol-3-phosphate acyltransferase epsilon (AGPAT5, Q9NUQ2); Phosphatidate cytidylyltransferase 2 (CDS2, O95674); CDP-diacylglycerol--glycerol-3-phosphate 3-phosphatidyltransferase, mitochondrial (PGS1, Q32NB8); Phosphatidylglycerophosphatase and protein-tyrosine phosphatase 1 (PTPMT1, Q8WUK0); Cardiolipin synthase (CRLS1, Q9UJA2); Glycerol-3-phosphate acyltransferase

Genes in the diagram
GPAM

Metabolites
Coenzyme A; Cytidine monophosphate; Cytidine triphosphate; Decanoyl-CoA; Dihydroxyacetone phosphate; Glycerol 3-phosphate; Hydrogen Ion; LysoPA(8:0/0:0); NAD; NADH; Octanoyl-CoA; PA(8:0/10:0); PG(16:0/16:0); Phosphate; Pyrophosphate; Water

References
PMID 16678169, PMID 21173190, PMID 22409430, PMID 18238778, PMID 24549054, PMID 7772607, PMID 14702039, PMID 17974005